One subsystem of modelColonErrors (franciscozorrilla/Chalmers-iGEM2018), a genome-scale metabolic model of an organism or community that the file does not name: 7 reactions.

reaction | equation | compartment | EC | gene rule | PMID
HMR_3027 | L-carnitine [cytosol] + malonyl-carnitin [peroxisome] <=> L-carnitine [peroxisome] + malonyl-carnitin [cytosol] | several | - | - | -
HMR_3028 | CoA + malonyl-carnitin <=> L-carnitine + malonyl-CoA | peroxisome | 2.3.1.21 | - | -
HMR_3030 | CoA + O-acetylcarnitine <=> acetyl-CoA + L-carnitine | peroxisome | 2.3.1.7 | - | -
HMR_3033 | L-carnitine [cytosol] + L-octanoylcarnitine [peroxisome] <=> L-carnitine [peroxisome] + L-octanoylcarnitine [cytosol] | several | - | - | -
HMR_3034 | CoA + L-octanoylcarnitine <=> L-carnitine + octanoyl-CoA | peroxisome | 2.3.1.137 | - | -
HMR_3035 | L-carnitine [cytosol] + O-propanoylcarnitine [peroxisome] <=> L-carnitine [peroxisome] + O-propanoylcarnitine [cytosol] | several | - | - | -
HMR_3037 | CoA + O-propanoylcarnitine <=> L-carnitine + propanoyl-CoA | peroxisome | 2.3.1.137 | - | -

Subsystem: Carnitine shuttle (peroxisomal)